The Consensus Genome-Scale Metabolic Model of Yeast (hongzhonglu/digital_cell_course): Biosynthesis of antibiotics (part 2 of 2)
Organism: an organism or community that the file does not name
282 reactions and 219 genes.

139. acetyl-CoA synthetase (r_0113), EC 6.2.1.1
   acetate + ATP + CoA → acetyl-CoA + AMP + diphosphate  (mitochondrion)
   Genes: COBRAProtein13

140. acetyl-CoA C-acetyltransferase (r_0104), EC 2.3.1.9
   2 acetyl-CoA ⇌ acetoacetyl-CoA + CoA  (mitochondrion)
   Genes: COBRAProtein843

141. hydroxymethylglutaryl CoA synthase (r_0560), EC 2.3.3.10
   acetoacetyl-CoA + acetyl-CoA + H2O → 3-hydroxy-3-methylglutaryl-CoA + CoA + H+  (mitochondrion)
   Genes: COBRAProtein666

142. citrate synthase (r_0300), EC 2.3.3.1
   acetyl-CoA + H2O + oxaloacetate → citrate + CoA + H+  (mitochondrion)
   Genes: COBRAProtein748 or COBRAProtein881
   Evidence: PMID 9140965

143. citrate to cis-aconitate(3-) (r_0302), EC 4.2.1.3
   citrate ⇌ cis-aconitate + H2O  (mitochondrion)
   Genes: COBRAProtein628
   Evidence: PMID 21623372

144. cis-aconitate(3-) to isocitrate (r_0280), EC 4.2.1.3
   cis-aconitate + H2O ⇌ isocitrate  (mitochondrion)
   Genes: COBRAProtein628
   Evidence: PMID 21623372

145. isocitrate dehydrogenase (NAD+) (r_0658), EC 1.1.1.41
   isocitrate + NAD → 2-oxoglutarate + CO2 + NADH  (mitochondrion)
   Genes: COBRAProtein719 and COBRAProtein804
   Evidence: PMID 1644826

146. oxoglutarate dehydrogenase (lipoamide) (r_0832), EC 1.2.4.2, 1.8.1.4, 2.3.1.61
   2-oxoglutarate + H+ + lipoamide → CO2 + S(8)-succinyldihydrolipoamide  (mitochondrion)
   Genes: COBRAProtein176 and COBRAProtein290 and COBRAProtein446
   Evidence: PMID 10224250

147. oxoglutarate dehydrogenase (dihydrolipoamide S-succinyltransferase) (r_0831), EC 1.2.4.2, 1.8.1.4, 2.3.1.61
   CoA + S(8)-succinyldihydrolipoamide → dihydrolipoamide + succinyl-CoA  (mitochondrion)
   Genes: COBRAProtein176 and COBRAProtein290 and COBRAProtein446
   Evidence: PMID 2178788

148. glycine-cleavage complex (lipoamide) (r_0505), EC 1.2.4.2, 1.4.4.2, 1.8.1.4, 2.1.2.10, 2.3.1.61
   dihydrolipoamide + NAD → H+ + lipoamide + NADH  (mitochondrion)
   Genes: (COBRAProtein12 and COBRAProtein160 and COBRAProtein290 and COBRAProtein689) or (COBRAProtein176 and COBRAProtein290 and COBRAProtein446)

149. glycine-cleavage complex (lipoamide) (r_0504), EC 1.4.4.2, 1.8.1.4, 2.1.2.10
   H+ + L-glycine + lipoamide → CO2 + S(8)-aminomethyldihydrolipoamide  (mitochondrion)
   Genes: COBRAProtein12 and COBRAProtein160 and COBRAProtein290 and COBRAProtein689

150. glycine-cleavage system (lipoamide) (r_0509), EC 1.4.4.2, 1.8.1.4, 2.1.2.10
   S(8)-aminomethyldihydrolipoamide + THF → 5,10-methylenetetrahydrofolate + ammonium + dihydrolipoamide  (mitochondrion)
   Genes: COBRAProtein12 and COBRAProtein160 and COBRAProtein290 and COBRAProtein689

151. glycine hydroxymethyltransferase (r_0503), EC 2.1.2.1
   L-serine + THF ⇌ 5,10-methylenetetrahydrofolate + H2O + L-glycine  (mitochondrion)
   Genes: COBRAProtein89
   Evidence: PMID 22672422, 8852837

152. glycine cleavage system (r_0501), EC 1.4.4.2, 1.8.1.4, 2.1.2.10
   L-glycine + NAD + THF → 5,10-methylenetetrahydrofolate + ammonium + CO2 + NADH  (mitochondrion)
   Genes: COBRAProtein12 and COBRAProtein160 and COBRAProtein290 and COBRAProtein689

153. glycine-cleavage complex (lipoylprotein) (r_0506), EC 1.4.4.2, 1.8.1.4, 2.1.2.10
   H+ + L-glycine + lipoylprotein → CO2 + S(8)-aminomethyldihydrolipoylprotein  (mitochondrion)
   Genes: COBRAProtein12 and COBRAProtein160 and COBRAProtein290 and COBRAProtein689

154. glycine-cleavage complex (lipoylprotein) (r_0507), EC 1.4.4.2, 1.8.1.4, 2.1.2.10
   S(8)-aminomethyldihydrolipoylprotein + THF → 5,10-methylenetetrahydrofolate + ammonium + dihydrolipoylprotein  (mitochondrion)
   Genes: COBRAProtein12 and COBRAProtein160 and COBRAProtein290 and COBRAProtein689

155. glycine-cleavage complex (lipoylprotein) (r_0508), EC 1.4.4.2, 1.8.1.4, 2.1.2.10
   dihydrolipoylprotein + NAD → H+ + lipoylprotein + NADH  (mitochondrion)
   Genes: COBRAProtein12 and COBRAProtein160 and COBRAProtein290 and COBRAProtein689

156. succinate-CoA ligase (ADP-forming) (r_1022), EC 6.2.1.5
   ADP + phosphate + succinyl-CoA → ATP + CoA + succinate  (mitochondrion)
   Genes: COBRAProtein372 and COBRAProtein805
   Evidence: PMID 9874242

157. succinate dehydrogenase (ubiquinone-6) (r_1021), EC 1.3.5.1
   succinate + ubiquinone-6 ⇌ fumarate + ubiquinol-6  (mitochondrion)
   Genes: (COBRAProtein179 and COBRAProtein462 and COBRAProtein541 and COBRAProtein576) or (COBRAProtein179 and COBRAProtein541 and COBRAProtein543 and COBRAProtein576) or (COBRAProtein973 and COBRAProtein462 and COBRAProtein541 and COBRAProtein576)
   Evidence: PMID 9929002

158. fumarase (r_0451), EC 4.2.1.2
   fumarate + H2O ⇌ (S)-malate  (mitochondrion)
   Genes: COBRAProtein875
   Evidence: PMID 9627400

159. malate dehydrogenase (r_0713), EC 1.1.1.37
   (S)-malate + NAD ⇌ H+ + NADH + oxaloacetate  (mitochondrion)
   Genes: COBRAProtein532
   Evidence: PMID 9175438

160. 2-methylcitrate synthase (r_0028), EC 2.3.3.1
   H2O + oxaloacetate + propionyl-CoA → 2-methylcitrate + CoA + H+  (mitochondrion)
   Genes: COBRAProtein881
   Evidence: PMID 16332871

161. valine transaminase, mitochondiral (r_1088), EC 2.6.1.42
   2-oxoglutarate + L-valine ⇌ 3-methyl-2-oxobutanoate + L-glutamate  (mitochondrion)
   Genes: COBRAProtein427
   Evidence: PMID 9748245

162. ornithine transacetylase (r_0818), EC 2.3.1.1, 2.3.1.35
   L-glutamate + N(2)-acetyl-L-ornithine → N-acetyl-L-glutamate + ornithine  (mitochondrion)
   Genes: COBRAProtein677

163. homocitrate synthase (r_1838), EC 2.3.3.14
   2-oxoglutarate + acetyl-CoA + H2O → CoA + H+ + homocitrate  (mitochondrion)
   Genes: COBRAProtein141 or COBRAProtein148

164. 2-methylcitrate dehydratase (r_0027), EC 4.2.1.36
   homocitrate ⇌ but-1-ene-1,2,4-tricarboxylic acid + H2O  (mitochondrion)
   Genes: COBRAProtein186
   Evidence: PMID 5908136

165. homoacontinate hydratase (r_0542), EC 4.2.1.36
   but-1-ene-1,2,4-tricarboxylic acid + H2O ⇌ homoisocitrate  (mitochondrion)
   Genes: COBRAProtein970 or COBRAProtein186
   Evidence: PMID 2507177

166. homoisocitrate dehydrogenase (r_0545), EC 1.1.1.87
   homoisocitrate + NAD → 2-oxoadipic acid + CO2 + H+ + NADH  (mitochondrion)
   Genes: COBRAProtein440
   Evidence: PMID 10714900

167. isocitrate dehydrogenase (r_2131), EC 1.1.1.42
   isocitrate + NADP(+) → 2-oxoglutarate + CO2 + NADPH  (mitochondrion)
   Genes: COBRAProtein131
   Evidence: PMID 1989987, 8099357

168. aldehyde dehydrogenase (indole-3-acetaldehyde, NADP) (r_0178), EC 1.2.1.5
   H2O + indol-3-ylacetaldehyde + NADP(+) → 2 H+ + indole-3-acetate + NADPH  (mitochondrion)
   Genes: COBRAProtein274 or COBRAProtein837
   Evidence: PMID 9675847

169. 3',5'-bisphosphate nucleotidase (r_0032), EC 3.1.3.7
   adenosine 3',5'-bismonophosphate + H2O → AMP + phosphate  (cytoplasm)
   Genes: COBRAProtein772
   Evidence: PMID 7809627

170. acetolactate synthase (r_0097), EC 2.2.1.6
   H+ + 2 pyruvate → 2-acetyllactic acid + CO2  (mitochondrion)
   Genes: (COBRAProtein98 and COBRAProtein682) or COBRAProtein682
   Evidence: PMID 8972574

171. acetohydroxy acid isomeroreductase (r_0096), EC 1.1.1.86
   2-acetyllactic acid + H+ + NADPH → (R)-2,3-dihydroxy-3-methylbutanoate + NADP(+)  (mitochondrion)
   Genes: COBRAProtein636
   Evidence: PMID 8972574

172. dihydroxy-acid dehydratase (2,3-dihydroxy-3-methylbutanoate) (r_0352), EC 4.2.1.9
   (R)-2,3-dihydroxy-3-methylbutanoate → 3-methyl-2-oxobutanoate + H2O  (mitochondrion)
   Genes: COBRAProtein493
   Evidence: PMID 14576278

173. acetyl-CoA C-acyltransferase (palmitoyl-CoA) (r_0100), EC 2.3.1.16
   3-oxooctadecanoyl-CoA + CoA → acetyl-CoA + palmitoyl-CoA  (peroxisome)
   Genes: COBRAProtein450

174. citrate synthase, peroxisomal (r_0301), EC 2.3.3.16
   acetyl-CoA + H2O + oxaloacetate → citrate + CoA + H+  (peroxisome)
   Genes: COBRAProtein109
   Evidence: PMID 10587442

175. acetyl-CoA C-acyltransferase (tetracosanoyl-CoA) (r_0101), EC 2.3.1.16
   3-oxohexacosanoyl-CoA + CoA → acetyl-CoA + tetracosanoyl-CoA  (peroxisome)
   Genes: COBRAProtein450

176. acetyl-CoA C-acyltransferase (myristoyl-CoA) (r_0102), EC 2.3.1.16
   3-oxopalmitoyl-CoA + CoA → acetyl-CoA + myristoyl-CoA  (peroxisome)
   Genes: COBRAProtein450

177. acetyl-CoA C-acyltransferase (lauroyl-CoA) (r_0105), EC 2.3.1.16
   3-oxotetradecanoyl-CoA + CoA → acetyl-CoA + lauroyl-CoA  (peroxisome)
   Genes: COBRAProtein450

178. acetyl-CoA C-acyltransferase (octanoyl-CoA) (r_0106), EC 2.3.1.16
   3-oxodecanoyl-CoA + CoA → acetyl-CoA + octanoyl-CoA  (peroxisome)
   Genes: COBRAProtein450

179. acetyl-CoA C-acyltransferase (decanoyl-CoA) (r_0107), EC 2.3.1.16
   3-oxolauroyl-CoA + CoA → acetyl-CoA + decanoyl-CoA  (peroxisome)
   Genes: COBRAProtein450

180. acetyl-CoA synthetase nuclear (r_0114), EC 6.2.1.1
   acetate + ATP + CoA → acetyl-CoA + AMP + diphosphate  (nucleus)
   Genes: COBRAProtein605
   Evidence: PMID 16857587

181. homocitrate synthase (r_0543), EC 2.3.3.14
   2-oxoglutarate + acetyl-CoA + H2O → CoA + H+ + homocitrate  (nucleus)
   Genes: COBRAProtein141 or COBRAProtein148

182. adenosine monophosphate deaminase (r_0143), EC 3.5.4.6
   AMP + H+ + H2O → ammonium + IMP  (cytoplasm)
   Genes: COBRAProtein652

183. adenylate kinase (r_0148), EC 2.7.4.3
   AMP + ATP → 2 ADP  (cytoplasm)
   Genes: COBRAProtein924 or COBRAProtein184

184. adenylate kinase (r_0149), EC 2.7.4.10
   AMP + ATP → 2 ADP  (mitochondrion)
   Genes: COBRAProtein282

185. adenylate kinase (GTP) (r_0150), EC 2.7.4.10
   AMP + GTP ⇌ ADP + GDP  (mitochondrion)
   Genes: COBRAProtein282

186. adenylosuccinate lyase (r_0152), EC 4.3.2.2
   adenylo-succinate ⇌ AMP + fumarate  (cytoplasm)
   Genes: COBRAProtein637

187. argininosuccinate lyase (r_0207), EC 4.3.2.1
   (N(omega)-L-arginino)succinic acid ⇌ fumarate + L-arginine  (cytoplasm)
   Genes: COBRAProtein396

188. fumarase, cytoplasmic (r_0452), EC 4.2.1.2
   fumarate + H2O ⇌ (S)-malate  (cytoplasm)
   Genes: COBRAProtein875
   Evidence: PMID 11585823, 20231875

189. arginase (r_0206), EC 3.5.3.1
   H2O + L-arginine → ornithine + urea  (cytoplasm)
   Genes: COBRAProtein858

190. ornithine carbamoyltransferase (r_0816), EC 2.1.3.3
   carbamoyl phosphate + ornithine → H+ + L-citrulline + phosphate  (cytoplasm)
   Genes: COBRAProtein467

191. argininosuccinate synthase (r_0208), EC 6.3.4.5
   ATP + L-aspartate + L-citrulline ⇌ (N(omega)-L-arginino)succinic acid + AMP + diphosphate + H+  (cytoplasm)
   Genes: COBRAProtein769
   Evidence: PMID 35347

192. ornithine decarboxylase (r_0817), EC 4.1.1.17
   H+ + ornithine → CO2 + putrescine  (cytoplasm)
   Genes: COBRAProtein549

193. mitochondrial alcohol dehydrogenase (r_0165), EC 1.1.1.1
   acetaldehyde + H+ + NADH → ethanol + NAD  (mitochondrion)
   Genes: COBRAProtein334 or COBRAProtein678
   Evidence: PMID 12499363

194. aldehyde dehydrogenase (2-methylbutanol, NAD) (r_0167), EC 1.1.1.1
   2-methylbutanal + H+ + NADH → 2-methylbutanol + NAD  (mitochondrion)
   Genes: COBRAProtein334 or COBRAProtein678
   Evidence: PMID 12499363

195. aldehyde dehydrogenase (2-phenylethanol, NAD) (r_0169), EC 1.1.1.-, 1.1.1.1, 1.1.1.284
   H+ + NADH + phenylacetaldehyde → 2-phenylethanol + NAD  (cytoplasm)
   Genes: COBRAProtein66 or COBRAProtein144 or COBRAProtein776
   Evidence: PMID 12702265

196. aldehyde dehydrogenase (2-phenylethanol, NAD) (r_0170), EC 1.1.1.1
   H+ + NADH + phenylacetaldehyde → 2-phenylethanol + NAD  (mitochondrion)
   Genes: COBRAProtein334 or COBRAProtein678
   Evidence: PMID 12499363

197. aldehyde dehydrogenase (2-phenylethanol, NADP) (r_0171), EC 1.1.1.2
   H+ + NADPH + phenylacetaldehyde → 2-phenylethanol + NADP(+)  (cytoplasm)
   Genes: COBRAProtein123 or COBRAProtein714
   Evidence: PMID 11742541, 12423374

198. aldehyde dehydrogenase (acetylaldehyde, NAD) (r_0174), EC 1.2.1.5
   acetaldehyde + H2O + NAD → acetate + 2 H+ + NADH  (mitochondrion)
   Genes: COBRAProtein837
   Evidence: PMID 15256563

199. aldehyde dehydrogenase (indole-3-acetaldehyde, NAD) (r_0176), EC 1.2.1.5
   H2O + indol-3-ylacetaldehyde + NAD → 2 H+ + indole-3-acetate + NADH  (mitochondrion)
   Genes: COBRAProtein837

200. aldehyde dehydrogenase (isoamyl alcohol, NAD) (r_0180), EC 1.1.1.1
   3-methylbutanal + H+ + NADH → isoamylol + NAD  (mitochondrion)
   Genes: COBRAProtein334 or COBRAProtein678
   Evidence: PMID 12499363

201. aldehyde dehydrogenase (isobutyl alcohol, NAD) (r_0183), EC 1.1.1.1
   H+ + isobutyraldehyde + NADH → isobutanol + NAD  (mitochondrion)
   Genes: COBRAProtein334 or COBRAProtein678
   Evidence: PMID 12499363

202. aldehyde dehydrogenase (tryptophol, NAD) (r_0187), EC 1.1.1.1
   H+ + indol-3-ylacetaldehyde + NADH → NAD + tryptophol  (mitochondrion)
   Genes: COBRAProtein334 or COBRAProtein678
   Evidence: PMID 12499363

203. Aminobutyraldehyde dehydrogenase (r_0201), EC 1.2.1.5
   4-aminobutanal + H2O + NAD → gamma-aminobutyrate + 2 H+ + NADH  (mitochondrion)
   Genes: COBRAProtein837

204. aspartate kinase (r_0215), EC 2.7.2.4
   ATP + L-aspartate → 4-phospho-L-aspartate + ADP  (cytoplasm)
   Genes: COBRAProtein263
   Evidence: PMID 9315655

205. aspartate-semialdehyde dehydrogenase (r_0219), EC 1.2.1.11
   4-phospho-L-aspartate + H+ + NADPH → L-aspartate 4-semialdehyde + NADP(+) + phosphate  (cytoplasm)
   Genes: COBRAProtein177
   Evidence: PMID 2570346

206. homoserine dehydrogenase (NADH) (r_0546), EC 1.1.1.3
   H+ + L-aspartate 4-semialdehyde + NADH → L-homoserine + NAD  (cytoplasm)
   Genes: COBRAProtein511
   Evidence: PMID 8500624, 11341914

207. homoserine dehydrogenase (NADP) (r_0547), EC 1.1.1.3
   H+ + L-aspartate 4-semialdehyde + NADPH → L-homoserine + NADP(+)  (cytoplasm)
   Genes: COBRAProtein511
   Evidence: PMID 8500624

208. C-s24 sterol reductase (r_0244), EC 1.3.1.71
   ergosta-5,7,22,24(28)-tetraen-3beta-ol + H+ + NADPH → ergosterol + NADP(+)  (endoplasmic reticulum)
   Genes: COBRAProtein306

209. CAAX farnesyltransferase (r_0249), EC 2.5.1.58
   4-hydroxybenzoate + nonaprenyl diphosphate ⇌ diphosphate + 2 H+ + nonaprenyl 4-hydroxybenzoate  (cytoplasm)
   Genes: COBRAProtein136 and COBRAProtein523
   Evidence: PMID 1763050

210. catalase (r_0255), EC 1.11.1.6
   2 hydrogen peroxide → 2 H2O + oxygen  (cytoplasm)
   Genes: COBRAProtein345
   Evidence: PMID 3536508

211. catalase (r_0256), EC 1.11.1.6
   2 hydrogen peroxide → 2 H2O + oxygen  (peroxisome)
   Genes: COBRAProtein188
   Evidence: PMID 9931255

212. citrate to cis-aconitate(3-), cytoplasmic (r_0303), EC 4.2.1.3
   citrate ⇌ cis-aconitate + H2O  (cytoplasm)
   Genes: COBRAProtein628
   Evidence: PMID 15975908

213. cis-aconitate(3-) to isocitrate (r_2305), EC 4.2.1.3
   cis-aconitate + H2O ⇌ isocitrate  (cytoplasm)
   Genes: COBRAProtein628
   Evidence: PMID 15975908

214. cysteine synthase (r_0312), EC 2.5.1.47, 2.5.1.49
   hydrogen sulfide + O-acetyl-L-serine → acetate + H+ + L-cysteine  (cytoplasm)
   Genes: COBRAProtein627
   Evidence: PMID 21623372, 7765825

215. formaldehyde dehydrogenase (r_0443), EC 1.1.1.-, 1.1.1.1, 1.1.1.284
   formaldehyde + glutathione + NAD → H+ + NADH + S-formylglutathione  (cytoplasm)
   Genes: COBRAProtein144

216. hexokinase (D-fructose:ATP) (r_0533), EC 2.7.1.1
   ATP + D-fructose → ADP + D-fructose 6-phosphate + H+  (cytoplasm)
   Genes: COBRAProtein935 or COBRAProtein302 or COBRAProtein333

217. hexokinase (D-glucose:ATP) (r_0534), EC 2.7.1.1, 2.7.1.2
   ATP + D-glucose → ADP + D-glucose 6-phosphate + H+  (cytoplasm)
   Genes: COBRAProtein935 or COBRAProtein104 or COBRAProtein302 or COBRAProtein333
   Evidence: PMID 6394965

218. myo-inositol-1-phosphate synthase (r_0758), EC 5.5.1.4
   D-glucose 6-phosphate → 1D-myo-inositol 1-phosphate  (cytoplasm)
   Genes: COBRAProtein478

219. phosphoglucomutase (r_0888), EC 5.4.2.2
   D-glucose 6-phosphate ⇌ D-glucose 1-phosphate  (cytoplasm)
   Genes: COBRAProtein681 or COBRAProtein538
   Evidence: PMID 18042468, 8119301

220. UTP-glucose-1-phosphate uridylyltransferase (r_1084), EC 2.7.7.9
   D-glucose 1-phosphate + H+ + UTP ⇌ diphosphate + UDP-D-glucose  (cytoplasm)
   Genes: COBRAProtein948 or COBRAProtein527
   Evidence: PMID 7588797

221. UDPglucose 4-epimerase (r_1070), EC 5.1.3.2, 5.1.3.3
   UDP-D-glucose ⇌ UDP-D-galactose  (cytoplasm)
   Genes: COBRAProtein38

222. hexokinase (D-mannose:ATP) (r_0535), EC 2.7.1.1
   ATP + D-mannose → ADP + D-mannose 6-phosphate + H+  (cytoplasm)
   Genes: COBRAProtein935 or COBRAProtein302 or COBRAProtein333

223. phosphomannomutase (r_0902), EC 5.4.2.8
   D-mannose 1-phosphate ⇌ D-mannose 6-phosphate  (cytoplasm)
   Genes: COBRAProtein293

224. isocitrate dehydrogenase (NADP+), peroxisomal (r_0661), EC 1.1.1.42
   isocitrate + NADP(+) → 2-oxoglutarate + CO2 + NADPH  (peroxisome)
   Genes: COBRAProtein717
   Evidence: PMID 9175438

225. aspartate transaminase (r_0218), EC 2.6.1.1
   2-oxoglutarate + L-aspartate ⇌ L-glutamate + oxaloacetate  (peroxisome)
   Genes: COBRAProtein586
   Evidence: PMID 9288922

226. tyrosine transaminase (r_1065), EC 2.6.1.1
   3-(4-hydroxyphenyl)pyruvate + L-glutamate → 2-oxoglutarate + L-tyrosine  (peroxisome)
   Genes: COBRAProtein586

227. L-erythro-4-hydroxyglutamate:2-oxoglutarate aminotransferase (r_0683), EC 2.6.1.1
   2-oxoglutarate + erythro-4-hydroxy-L-glutamic acid → 4-hydroxy-2-oxoglutarate + L-glutamate  (peroxisome)
   Genes: COBRAProtein586

228. malate dehydrogenase, peroxisomal (r_0715), EC 1.1.1.37
   (S)-malate + NAD ⇌ H+ + NADH + oxaloacetate  (peroxisome)
   Genes: COBRAProtein133
   Evidence: PMID 9175438

229. itaconate-CoA ligase (ADP-forming) (r_0668), EC 6.2.1.5
   ATP + CoA + itaconate ⇌ ADP + itaconyl-CoA + phosphate  (mitochondrion)
   Genes: COBRAProtein372 and COBRAProtein805
   Evidence: PMID 9874242

230. L-allo-threonine aldolase (r_0675), EC 4.1.2.48
   L-allothreonine → acetaldehyde + L-glycine  (cytoplasm)
   Genes: COBRAProtein246
   Evidence: PMID 9151955

231. L-hydroxyproline reductase (NADP) (r_0687), EC 1.5.1.2
   1-pyrroline-3-hydroxy-5-carboxylic acid + 2 H+ + NADPH → L-proline + NADP(+)  (cytoplasm)
   Genes: COBRAProtein258

232. L-threonine deaminase (r_0692), EC 4.3.1.17, 4.3.1.19
   L-threonine → 2-oxobutanoate + ammonium  (cytoplasm)
   Genes: COBRAProtein107
   Evidence: PMID 1628804

233. L-threonine deaminase (r_0693), EC 4.3.1.19
   L-threonine → 2-oxobutanoate + ammonium  (mitochondrion)
   Genes: COBRAProtein276
   Evidence: PMID 3289762

234. 2-aceto-2-hydroxybutanoate synthase (r_0016), EC 2.2.1.6
   2-oxobutanoate + H+ + pyruvate → (S)-2-acetyl-2-hydroxybutanoate + CO2  (mitochondrion)
   Genes: (COBRAProtein98 and COBRAProtein682) or COBRAProtein682
   Evidence: PMID 8972574

235. ketol-acid reductoisomerase (2-aceto-2-hydroxybutanoate) (r_0669), EC 1.1.1.86
   (S)-2-acetyl-2-hydroxybutanoate + H+ + NADPH → (2R,3R)-2,3-dihydroxy-3-methylpentanoate + NADP(+)  (mitochondrion)
   Genes: COBRAProtein636
   Evidence: PMID 3027658

236. dihydroxy-acid dehydratase (2,3-dihydroxy-3-methylpentanoate) (r_0353), EC 4.2.1.9
   (2R,3R)-2,3-dihydroxy-3-methylpentanoate → (S)-3-methyl-2-oxopentanoate + H2O  (mitochondrion)
   Genes: COBRAProtein493
   Evidence: PMID 14576278

237. lanosterol synthase (r_0698), EC 5.4.99.7
   (S)-2,3-epoxysqualene → lanosterol  (cytoplasm)
   Genes: COBRAProtein409

238. cytochrome P450 lanosterol 14-alpha-demethylase (NADP) (r_0317), EC 1.14.13.70, 1.6.2.4
   2 H+ + lanosterol + 3 NADPH + 3 oxygen → 4,4-dimethyl-5alpha-cholesta-8,14,24-trien-3beta-ol + formate + 4 H2O + 3 NADP(+)  (cytoplasm)
   Genes: COBRAProtein394 and COBRAProtein403
   Evidence: PMID 10622712

239. C-14 sterol reductase (r_0231), EC 1.3.1.70
   4,4-dimethyl-5alpha-cholesta-8,14,24-trien-3beta-ol + H+ + NADPH → 14-demethyllanosterol + NADP(+)  (cytoplasm)
   Genes: COBRAProtein743

240. C-4 sterol methyl oxidase (4,4-dimethylzymosterol) (r_0241), EC 1.14.13.72
   14-demethyllanosterol + 3 H+ + 3 NADPH + 3 oxygen → 4beta-methylzymosterol-4alpha-carboxylic acid + 4 H2O + 3 NADP(+)  (cytoplasm)
   Genes: COBRAProtein341

241. C-3 sterol dehydrogenase (4-methylzymosterol) (r_0235), EC 1.1.1.170
   4beta-methylzymosterol-4alpha-carboxylic acid + NAD → 3-dehydro-4-methylzymosterol + CO2 + H+ + NADH  (cytoplasm)
   Genes: COBRAProtein303

242. C-3 sterol keto reductase (4-methylzymosterol) (r_0236), EC 1.1.1.270
   3-dehydro-4-methylzymosterol + H+ + NADPH → 4alpha-methylzymosterol + NADP(+)  (cytoplasm)
   Genes: COBRAProtein598

243. C-4 methyl sterol oxidase (r_0238), EC 1.14.13.72
   4alpha-methylzymosterol + H+ + NADPH + oxygen → H2O + NADP(+) + zymosterol intermediate 1a  (cytoplasm)
   Genes: COBRAProtein341

244. C-4 methyl sterol oxidase (r_0239), EC 1.14.13.72
   H+ + NADPH + oxygen + zymosterol intermediate 1a → 2 H2O + NADP(+) + zymosterol intermediate 1b  (cytoplasm)
   Genes: COBRAProtein341

245. C-4 methyl sterol oxidase (r_0240), EC 1.14.13.72
   H+ + NADPH + oxygen + zymosterol intermediate 1b → H2O + NADP(+) + zymosterol intermediate 1c  (cytoplasm)
   Genes: COBRAProtein341
   Evidence: PMID 22194828

246. malonyl-CoA-ACP transacylase (r_0721), EC 2.3.1.39
   malonyl-CoA + ACP1 ⇌ carboxyacetyl-ACP + CoA  (mitochondrion)
   Genes: COBRAProtein551 and COBRAProtein819
   Evidence: PMID 15387819

247. nucleoside diphosphate kinase (r_0796), EC 2.7.4.6
   ATP + dADP → ADP + dATP  (cytoplasm)
   Genes: COBRAProtein530

248. nucleoside diphosphate kinase (r_0797), EC 2.7.4.6
   ATP + dCDP → ADP + dCTP  (cytoplasm)
   Genes: COBRAProtein530

249. nucleoside diphosphate kinase (r_0798), EC 2.7.4.6
   ATP + dGDP → ADP + dGTP  (cytoplasm)
   Genes: COBRAProtein530

250. nucleoside diphosphate kinase (r_0799), EC 2.7.4.6
   ATP + dTDP → ADP + dTTP  (cytoplasm)
   Genes: COBRAProtein530

251. nucleoside diphosphate kinase (r_0800), EC 2.7.4.6
   ATP + GDP → ADP + GTP  (cytoplasm)
   Genes: COBRAProtein530

252. nucleoside diphosphate kinase (r_0801), EC 2.7.4.6
   ATP + IDP → ADP + ITP  (cytoplasm)
   Genes: COBRAProtein530

253. nucleoside diphosphate kinase (r_0802), EC 2.7.4.6
   ATP + dIDP ⇌ ADP + dITP  (cytoplasm)
   Genes: COBRAProtein530

254. nucleoside diphosphate kinase (r_0803), EC 2.7.4.6
   ATP + dUDP ⇌ ADP + dUTP  (cytoplasm)
   Genes: COBRAProtein530

255. nucleoside-diphosphate kinase (ATP:UDP) (r_0811), EC 2.7.4.6
   ATP + UDP → ADP + UTP  (cytoplasm)
   Genes: COBRAProtein530

256. UDP-N-acetylglucosamine diphosphorylase (r_1069), EC 2.7.7.23
   H+ + N-acetyl-alpha-D-glucosamine 1-phosphate + UTP ⇌ diphosphate + UDP-N-acetyl-alpha-D-glucosamine  (cytoplasm)
   Genes: COBRAProtein140
   Evidence: PMID 16408321

257. phosphoacetylglucosamine mutase (r_0882), EC 5.4.2.3
   N-acetyl-D-glucosamine 6-phosphate ⇌ N-acetyl-alpha-D-glucosamine 1-phosphate  (cytoplasm)
   Genes: COBRAProtein249
   Evidence: PMID 8174553

258. phosphoribosyl amino imidazolesuccinocarbozamide synthetase (r_0908), EC 6.3.2.6
   ATP + L-aspartate + phosphoribosyl-carboxy-aminoimidazole → 5'-phosphoribosyl-4-(N-succinocarboxamide)-5-aminoimidazole + ADP + H+ + phosphate  (cytoplasm)
   Genes: COBRAProtein16

259. adenylosuccinate lyase (AICAR) (r_0151), EC 4.3.2.2
   5'-phosphoribosyl-4-(N-succinocarboxamide)-5-aminoimidazole → AICAR + fumarate  (cytoplasm)
   Genes: COBRAProtein637

260. proline oxidase (NAD) (r_0940), EC 1.5.5.2
   FAD + L-proline → 1-pyrroline-5-carboxylate + FADH2  (mitochondrion)
   Genes: COBRAProtein603

261. pyrroline-5-carboxylate reductase (r_0957), EC 1.5.1.2
   1-pyrroline-5-carboxylate + 2 H+ + NADPH → L-proline + NADP(+)  (cytoplasm)
   Genes: COBRAProtein258

262. pyruvate dehydrogenase (r_0961), EC 1.2.4.1, 1.8.1.4, 2.3.1.12
   CoA + NAD + pyruvate → acetyl-CoA + CO2 + NADH  (mitochondrion)
   Genes: COBRAProtein83 and COBRAProtein285 and COBRAProtein290 and COBRAProtein364 and COBRAProtein722
   Evidence: PMID 8433986

263. squalene epoxidase (NAD) (r_1010), EC 1.14.14.17
   H+ + NADH + oxygen + squalene → (S)-2,3-epoxysqualene + H2O + NAD  (endoplasmic reticulum)
   Genes: COBRAProtein357
   Evidence: PMID 10622712

264. squalene epoxidase (NADP) (r_1011), EC 1.14.14.17
   H+ + NADPH + oxygen + squalene → (S)-2,3-epoxysqualene + H2O + NADP(+)  (endoplasmic reticulum)
   Genes: COBRAProtein357
   Evidence: PMID 10622712

265. sulfate adenylyltransferase (r_1025), EC 2.7.7.4
   ATP + H+ + sulphate → 5'-adenylyl sulfate + diphosphate  (cytoplasm)
   Genes: COBRAProtein491
   Evidence: PMID 197388

266. tetrahydrofolate aminomethyltransferase (r_1030), EC 1.4.4.2, 1.8.1.4, 2.1.2.10
   5,10-methenyl-THF + H2O → 5-formyltetrahydrofolic acid + H+  (mitochondrion)
   Genes: COBRAProtein12 and COBRAProtein160 and COBRAProtein290 and COBRAProtein689

267. threonine aldolase (r_1040), EC 4.1.2.48
   L-threonine → acetaldehyde + L-glycine  (cytoplasm)
   Genes: COBRAProtein246
   Evidence: PMID 9151955

268. 3-oxoacyl-ACP reductase (3-hydroxybutanoyl-ACP) (r_2145), EC 1.1.1.100
   H+ + NADPH + acetoacetyl-ACP → NADP(+) + 3-hydroxybutanoyl-ACP  (mitochondrion)
   Genes: COBRAProtein528
   Evidence: PMID 9388293

269. 3-oxoacyl-ACP reductase (3-hydroxyhexanoyl-ACP) (r_2146), EC 1.1.1.100
   H+ + NADPH + 3-oxo-hexanoyl-ACP → NADP(+) + 3-hydroxyhexanoyl-ACP  (mitochondrion)
   Genes: COBRAProtein528
   Evidence: PMID 9388293

270. 3-oxoacyl-ACP reductase (3-hydroxyoctanoyl-ACP) (r_2147), EC 1.1.1.100
   H+ + NADPH + 3-oxo-octanoyl-ACP → NADP(+) + 3-hydroxyoctanoyl-ACP  (mitochondrion)
   Genes: COBRAProtein528
   Evidence: PMID 9388293

271. acetyl-CoA C-acyltransferase (acetyl-CoA) (r_2283), EC 2.3.1.16
   CoA + acetoacetyl-CoA → 2 acetyl-CoA  (peroxisome)
   Genes: COBRAProtein450
   Evidence: PMID 12697341

272. acetyl-CoA C-acyltransferase (butanoyl-CoA) (r_2284), EC 2.3.1.16
   CoA + 3-oxohexanoyl-CoA → acetyl-CoA + butanoyl-CoA  (peroxisome)
   Genes: COBRAProtein450
   Evidence: PMID 12697341

273. acetyl-CoA C-acyltransferase (hexanoyl-CoA) (r_2285), EC 2.3.1.16
   CoA + 3-oxooctanoyl-CoA → acetyl-CoA + hexanoyl-CoA  (peroxisome)
   Genes: COBRAProtein450
   Evidence: PMID 12697341

274. acetyl-CoA C-acyltransferase (stearoyl-CoA) (r_2286), EC 2.3.1.16
   CoA + 3-oxoicosanoyl-CoA → acetyl-CoA + stearoyl-CoA  (peroxisome)
   Genes: COBRAProtein450
   Evidence: PMID 12697341

275. acetyl-CoA C-acyltransferase (icosanoyl-CoA) (r_2287), EC 2.3.1.16
   CoA + 3-oxodocosanoyl-CoA → acetyl-CoA + icosanoyl-CoA  (peroxisome)
   Genes: COBRAProtein450
   Evidence: PMID 12697341

276. acetyl-CoA C-acyltransferase (docosanoyl-CoA) (r_2288), EC 2.3.1.16
   CoA + 3-oxotetracosanoyl-CoA → acetyl-CoA + docosanoyl-CoA  (peroxisome)
   Genes: COBRAProtein450
   Evidence: PMID 12697341

277. acetyl-CoA C-acyltransferase (cis-tetradec-7-enoyl-CoA) (r_2289), EC 2.3.1.16
   CoA + 3-oxo-cis-hexadec-9-enoyl-CoA → acetyl-CoA + cis-tetradec-7-enoyl-CoA  (peroxisome)
   Genes: COBRAProtein450
   Evidence: PMID 12697341

278. acetyl-CoA C-acyltransferase (cis-dodec-5-enoyl-CoA) (r_2290), EC 2.3.1.16
   CoA + 3-oxo-cis-tetradec-7-enoyl-CoA → acetyl-CoA + cis-dodec-5-enoyl-CoA  (peroxisome)
   Genes: COBRAProtein450
   Evidence: PMID 12697341

279. acetyl-CoA C-acyltransferase (cis-dec-3-enoyl-CoA) (r_2291), EC 2.3.1.16
   CoA + 3-oxo-cis-dodec-5-enoyl-CoA → acetyl-CoA + cis-dec-3-enoyl-CoA  (peroxisome)
   Genes: COBRAProtein450
   Evidence: PMID 12697341

280. acetyl-CoA C-acyltransferase (cis-hexadec-7-enoyl-CoA) (r_2292), EC 2.3.1.16
   CoA + 3-oxo-cis-octadec-9-enoyl-CoA → acetyl-CoA + cis-hexadec-7-enoyl-CoA  (peroxisome)
   Genes: COBRAProtein450
   Evidence: PMID 12697341

281. acetyl-CoA C-acyltransferase (cis-tetradec-5-enoyl-CoA) (r_2293), EC 2.3.1.16
   CoA + 3-oxo-cis-hexadec-7-enoyl-CoA → acetyl-CoA + cis-tetradec-5-enoyl-CoA  (peroxisome)
   Genes: COBRAProtein450
   Evidence: PMID 12697341

282. acetyl-CoA C-acyltransferase (cis-dodec-3-enoyl-CoA) (r_2294), EC 2.3.1.16
   CoA + 3-oxo-cis-tetradec-5-enoyl-CoA → acetyl-CoA + cis-dodec-3-enoyl-CoA  (peroxisome)
   Genes: COBRAProtein450
   Evidence: PMID 12697341